One subsystem of blankName (saracardoso/Metabolic_Models), a genome-scale metabolic model of Homo sapiens: 10 reactions and 3 genes.

reaction | equation | compartment | EC | gene rule | PMID
3- (4-Hydroxyphenyl-)Lactate Formation | 4-hydroxyphenylpyruvate + H+ + NADH → NAD+ + 4-hydroxyphenyllactate | mitochondria | - | - | 11583838, 12232327 Closed in the default model.
4-Hydroxycinnamate Formation | 4-hydroxyphenyllactate → H2O + 4-coumarate | mitochondria | - | - | 11583838, 12232327 Closed in the default model.
P-Coumaroyl Coenzyme A Formation | ATP + CoA + 4-coumarate → AMP + PPi + 4-coumaroyl-CoA | mitochondria | 6.2.1.12 | - | 11583838, 12232327 Closed in the default model.
4-Hydroxybenzoyl Coenzyme A Formation | CoA + H2O + NAD+ + 4-coumaroyl-CoA → acetyl-CoA + H+ + NADH + 4-hydroxybenzoyl-CoA | mitochondria | - | - | 11583838, 12232327 Closed in the default model.
4-Hydroxybenzoate Formation | H2O + 4-hydroxybenzoyl-CoA → 4-hydroxybenzoate + CoA + H+ | mitochondria | - | - | 11583838, 12232327 Closed in the default model.
Hydroxylation of 3-Decaprenyl-4-Hydroxybenzoate (NADH) | 3-decaprenyl-4-hydroxybenzoate + H+ + NADH + O2 → 3,4-dihydroxy-5-all-trans-decaprenylbenzoate + H2O + NAD+ | mitochondria | - | - | 11051212 Closed in the default model.
Ubiquinone Biosynthesis Monooxgenase Coq6 | 2-methoxy-6-(all-trans-decaprenyl)phenol + O2 → H2O + 2-Decaprenyl-6-Methoxy-1,4-Benzoquinone | mitochondria | - | COQ6 | 11051212, 1965190, 7380842 Closed in the default model.
Ubiquinone Biosynthesis Methyltransferase Coq5 | SAM + 2-Decaprenyl-6-Methoxy-1,4-Benzoquinone → H+ + SAH + 2-Decaprenyl-6-Methoxy-3-Methyl-1,4-Benzoquinone | mitochondria | - | - | 10777520, 1965190, 7380842 Closed in the default model.
Ubiquinone Biosynthesis Coq7 | H+ + NADPH + O2 + 2-Decaprenyl-6-Methoxy-3-Methyl-1,4-Benzoquinone → H2O + NADP+ + 2-Decaprenyl-5-Hydroxy-6-Methoxy-3-Methyl-1,4-Benzoquinone | mitochondria | 3.1.1.1 | COQ7 | 11051212, 1965190, 7380842 Closed in the default model.
Methyltransferase Coq3 | SAM + 2-Decaprenyl-5-Hydroxy-6-Methoxy-3-Methyl-1,4-Benzoquinone → H+ + SAH + ubiquinone | mitochondria | - | COQ3 | 10777520, 11051212, 1965190, 7380842 Closed in the default model.

Genes: COQ3, COQ6, COQ7

Subsystem: Ubiquinone synthesis